One subsystem of AGORA2 Staphylococcus aureus subsp aureus 21209, a genome-scale metabolic model of Staphylococcus aureus subsp aureus 21209, version 2.01: 6 reactions and 7 genes.

reaction | equation | compartment | EC | gene rule | PMID
N-acetylglutamate synthase | Acetyl-CoA + L-glutamate => N-acetyl-L-glutamate(2-) + CoA + H+ | cytosol | 2.3.1.1 | 904735.3.1150_19_1.peg or 904735.3.1150_19_1.peg | -
Acetylornithine deacetylase, reversible | N(2)-acetyl-L-ornithine + H2O <=> Acetate + Ornithine | cytosol | 3.5.1.14, 3.5.1.16 | 904735.3.1148_8.peg or 904735.3.1453.peg | -
ornithine carbamoyltransferase | Carbamoyl phosphate + Ornithine <=> L-citrulline + H+ + phosphate | cytosol | 2.1.3.3 | 904735.3.1979_21.peg or 904735.3.2533_21.peg | -
N-acetyl-g-glutamyl-phosphate reductase | 2-acetamido-5-oxopentanoate + NADP+ + phosphate <=> N-acetyl-L-gamma-glutamyl phosphate(3-) + H+ + NADPH | cytosol | 1.2.1.38 | 904735.3.1151.peg | -
Arginase | L-arginine + H2O => Ornithine + Urea | cytosol | 3.5.3.1 | SA21209_RS15935 | -
Spermidine Synthase | S-Adenosylmethioninamine + Putrescine => 5-Methylthioadenosine + H+ + Spermidine | cytosol | 2.5.1.16 | - | -

Subsystem: Urea cycle